One subsystem of Model Exported from COBRA Toolbox (hongzhonglu/yeast_GEM_multi_omics_analysis), a genome-scale metabolic model of Saccharomyces cerevisiae S288C: 21 reactions and 11 genes.

- 2-oxobutanoate + H+ + pyruvate → (S)-2-acetyl-2-hydroxybutanoate + carbon dioxide in the cytoplasm. 2-aceto-2-hydroxybutanoate synthase, encoded by (ILV6 and ILV2) or ILV2.
- (S)-2-acetyl-2-hydroxybutanoate + H+ + NADPH → (2R,3R)-2,3-dihydroxy-3-methylpentanoate + NADP(+) in the cytoplasm. ketol-acid reductoisomerase (2-aceto-2-hydroxybutanoate), encoded by ILV5.
- (2R,3R)-2,3-dihydroxy-3-methylpentanoate → (S)-3-methyl-2-oxopentanoate + H2O in the cytoplasm. dihydroxy-acid dehydratase (2,3-dihydroxy-3-methylpentanoate), encoded by ILV3.
- 2-oxoglutarate + L-isoleucine ⇌ (S)-3-methyl-2-oxopentanoate + L-glutamate in the cytoplasm. isoleucine transaminase, encoded by BAT1.
- 2-oxoglutarate + L-leucine ⇌ 4-methyl-2-oxopentanoate + L-glutamate in the cytoplasm. leucine transaminase, encoded by BAT1.
- 2-oxoglutarate + L-valine ⇌ 3-methyl-2-oxobutanoate + L-glutamate in the cytoplasm. valine transaminase, mitochondiral, encoded by BAT1.
- 3-methyl-2-oxobutanoate + acetyl-CoA + H2O → 2-isopropylmalate + coenzyme A + H+ in the cytoplasm. 2-isopropylmalate synthase, encoded by LEU4.
- (2S)-2-isopropyl-3-oxosuccinate + H+ → 4-methyl-2-oxopentanoate + carbon dioxide in the cytoplasm. 2-oxo-4-methyl-3-carboxypentanoate decarboxylation, no gene assigned.
- (2R,3S)-3-isopropylmalate ⇌ 2-isopropylmaleic acid + H2O in the cytoplasm. 3-isopropylmalate dehydratase, encoded by LEU1.
- 2-isopropylmaleic acid + H2O ⇌ 2-isopropylmalate in the cytoplasm. 2-isopropylmalate hydratase, encoded by LEU1.
- (2R,3S)-3-isopropylmalate + NAD → (2S)-2-isopropyl-3-oxosuccinate + H+ + NADH in the cytoplasm. 3-isopropylmalate dehydrogenase, encoded by LEU2.
- (2S)-2-isopropyl-3-oxosuccinate + H+ → 4-methyl-2-oxopentanoate + carbon dioxide in the cytoplasm. 2-oxo-4-methyl-3-carboxypentanoate decarboxylation, no gene assigned.
- 2-oxoglutarate + L-leucine ⇌ 4-methyl-2-oxopentanoate + L-glutamate in the cytoplasm. leucine transaminase, encoded by BAT2.
- 2-oxoglutarate + L-isoleucine ⇌ (S)-3-methyl-2-oxopentanoate + L-glutamate in the cytoplasm. isoleucine transaminase, encoded by BAT2.
- 2-oxoglutarate + L-valine ⇌ 3-methyl-2-oxobutanoate + L-glutamate in the cytoplasm. valine transaminase, encoded by BAT2.
- 3-methyl-2-oxobutanoate + acetyl-CoA + H2O → 2-isopropylmalate + coenzyme A + H+ in the cytoplasm. 2-isopropylmalate synthase, encoded by LEU4 or LEU9.
- H+ + 2 pyruvate → 2-acetyllactic acid + carbon dioxide in the cytoplasm. acetolactate synthase, encoded by (ILV6 and ILV2) or ILV2.
- 2-acetyllactic acid + H+ + NADPH → (R)-2,3-dihydroxy-3-methylbutanoate + NADP(+) in the cytoplasm. acetohydroxy acid isomeroreductase, encoded by ILV5.
- (R)-2,3-dihydroxy-3-methylbutanoate → 3-methyl-2-oxobutanoate + H2O in the cytoplasm. dihydroxy-acid dehydratase (2,3-dihydroxy-3-methylbutanoate), encoded by ILV3.
- H2O + NAD + (S)-Methylmalonate semialdehyde ⇌ 2 H+ + NADH + Methylmalonate in the cytoplasm. (S)-Methylmalonate semialdehyde:NAD+ oxidoreductase, encoded by HFD1. added after new annotation (PR #142)
- NAD + (2R,3S)-3-methylmalate → 2-oxobutanoate + carbon dioxide + NADH in the cytoplasm. (2R,3S)-3-methylmalate:NAD+ oxidoreductase, no gene assigned. metabolites observed in metabolomics data (PR #156)

Subsystem: Valine, leucine and isoleucine metabolism